Lysine metabolism in Blautia nov ERR2230110
Subsystem of AGORA2 Blautia nov ERR2230110, a genome-scale metabolic model of Blautia nov ERR2230110, version 2.01. It holds 6 reactions and 7 genes.

reaction | equation | compartment | EC | gene rule | PMID
L,L-diaminopimelate aminotransferase | LL-2,6-Diaminoheptanedioate + 2-Oxoglutarate ⇌ L-glutamate + H2O + H+ + 2,3,4,5-Tetrahydrodipicolinate | cytosol | 2.6.1.83 | ERR2230110.contigs.RAST.CDS.162 | -
succinyldiaminopimelate transaminase | 2-Oxoglutarate + N-Succinyl-LL-2,6-diaminoheptanedioate ⇌ L-glutamate + N-Succinyl-2-L-amino-6-oxoheptanedioate | cytosol | 2.6.1.17 | ERR2230110.contigs.RAST.CDS.777 | -
diaminopimelate epimerase | LL-2,6-Diaminoheptanedioate ⇌ meso-2,6-Diaminoheptanedioate | cytosol | 5.1.1.7 | ERR2230110.contigs.RAST.CDS.958 or ERR2230110.contigs.RAST.CDS.1321 | -
diaminopimelate decarboxylase | meso-2,6-Diaminoheptanedioate + H+ → CO2 + L-lysine | cytosol | 4.1.1.20 | ERR2230110.contigs.RAST.CDS.3132 | -
lysine decarboxylase | H+ + L-lysine → 1,5-Diaminopentane + CO2 | cytosol | 4.1.1.18 | ERR2230110.contigs.RAST.CDS.434 or ERR2230110.contigs.RAST.CDS.1172 | -
L-2-Amino-6-oxopimelate conversion to 2,3,4,5-Tetrahydrodipicolinate (spontaneous) | L-2-Amino-6-oxopimelate → H2O + H+ + 2,3,4,5-Tetrahydrodipicolinate | cytosol | - | - | -

Genes: ERR2230110.contigs.RAST.CDS.162, ERR2230110.contigs.RAST.CDS.3132, ERR2230110.contigs.RAST.CDS.958, ERR2230110.contigs.RAST.CDS.1321, ERR2230110.contigs.RAST.CDS.434, ERR2230110.contigs.RAST.CDS.1172, ERR2230110.contigs.RAST.CDS.777